Cardiolipin Biosynthesis CL(18:2(9Z,12Z)/20:5(5Z,8Z,11Z,14Z,17Z)/18:1(9Z)/20:2(11Z,14Z)) (PW302103)

Organism: Mus musculus
Category: Metabolic
Propagated by homology from PW220055

Summary:
Cardiolipin (CL) is an important component of the inner mitochondrial membrane where it constitutes about 20% of the total lipid composition. It is essential for the optimal function of numerous enzymes that are involved in mitochondrial energy metabolism (Wikipedia). Cardiolipin biosynthesis occurs mainly in the mitochondria, but there also exists an alternative synthesis route for CDP-diacylglycerol that takes place in the endoplasmic reticulum. This second route may supplement this pathway. All membrane-localized enzymes are coloured dark green in the image. First, dihydroxyacetone phosphate (or glycerone phosphate) from glycolysis is used by the cytosolic enzyme glycerol-3-phosphate dehydrogenase [NAD(+)] to synthesize sn-glycerol 3-phosphate. Second, the mitochondrial outer membrane enzyme glycerol-3-phosphate acyltransferase esterifies an acyl-group to the sn-1 position of sn-glycerol 3-phosphate to form 1-acyl-sn-glycerol 3-phosphate (lysophosphatidic acid or LPA). Third, the enzyme 1-acyl-sn-glycerol-3-phosphate acyltransferase converts LPA into phosphatidic acid (PA or 1,2-diacyl-sn-glycerol 3-phosphate) by esterifying an acyl-group to the sn-2 position of the glycerol backbone. PA is then transferred to the inner mitochondrial membrane to continue cardiolipin synthesis. Fourth, magnesium-dependent phosphatidate cytidylyltransferase catalyzes the conversion of PA into CDP-diacylglycerol. Fifth, CDP-diacylglycerol--glycerol-3-phosphate 3-phosphatidyltransferase synthesizes phosphatidylglycerophosphate (PGP). Sixth, phosphatidylglycerophosphatase and protein-tyrosine phosphatase dephosphorylates PGP to form phosphatidylglycerol (PG). Last, cardiolipin synthase catalyzes the synthesis of cardiolipin by transferring a phosphatidyl group from a second CDP-diacylglycerol to PG. It requires a divalent metal cation cofactor.

Reactions among these elements:
1. Dihydroxyacetone phosphate + NADH => Glycerol 3-phosphate + NAD; catalyst: Glycerol-3-phosphate dehydrogenase [NAD(+)], cytoplasmic (Gpd1)
2. CDP-DG(18:2(9Z,12Z)/20:5(5Z,8Z,11Z,14Z,17Z)) + Glycerol 3-phosphate => PGP(18:2(9Z,12Z)/20:5(5Z,8Z,11Z,14Z,17Z)) + Cytidine monophosphate; catalyst: CDP-diacylglycerol--glycerol-3-phosphate 3-phosphatidyltransferase, mitochondrial
3. Linoleoyl-CoA + Glycerol 3-phosphate => Coenzyme A + LysoPA(18:2(9Z,12Z)/0:0); catalyst: Glycerol-3-phosphate acyltransferase (Gpam), glycerol-3-phosphate acyltransferase
4. LysoPA(18:2(9Z,12Z)/0:0) + Eicosapentaenoyl-CoA => Coenzyme A + PA(18:2(9Z,12Z)/20:5(5Z,8Z,11Z,14Z,17Z)); catalyst: 1-Acyl-sn-glycerol-3-phosphate acyltransferase epsilon

Proteins:
Glycerol-3-phosphate dehydrogenase [NAD(+)], cytoplasmic (Gpd1, P13707); Glycerol-3-phosphate dehydrogenase [NAD(+)], cytoplasmic (Gpd1, Q5DTS5); 1-Acyl-sn-glycerol-3-phosphate acyltransferase epsilon (Agpat5, Q9D1E8); 1-acyl-sn-glycerol-3-phosphate acyltransferase epsilon (Agpat5, Q8CGN6); Phosphatidate cytidylyltransferase 2 (Cds2, Q99L43); Phosphatidate cytidylyltransferase 2 (Cds2, Q6NSU1); CDP-diacylglycerol--glycerol-3-phosphate 3-phosphatidyltransferase, mitochondrial (Pgs1, Q8BHF7); CDP-diacylglycerol--glycerol-3-phosphate 3-phosphatidyltransferase, mitochondrial (Pgs1, Q8R4R7); Phosphatidylglycerophosphatase and protein-tyrosine phosphatase 1 (Ptpmt1, Q66GT5); Phosphatidylglycerophosphatase and protein-tyrosine phosphatase 1 (Ptpmt1, Q9D622); Glycerol-3-phosphate acyltransferase; Cardiolipin synthase

Genes in the diagram:
Gpam, Crls1

Metabolites:
CDP-DG(18:2(9Z,12Z)/20:5(5Z,8Z,11Z,14Z,17Z)); Coenzyme A; Cytidine monophosphate; Cytidine triphosphate; Dihydroxyacetone phosphate; Eicosapentaenoyl-CoA; Glycerol 3-phosphate; Hydrogen Ion; Linoleoyl-CoA; LysoPA(18:2(9Z,12Z)/0:0); NAD; NADH; PA(18:2(9Z,12Z)/20:5(5Z,8Z,11Z,14Z,17Z)); PG(16:0/16:0); PGP(18:2(9Z,12Z)/20:5(5Z,8Z,11Z,14Z,17Z)); Phosphate; Pyrophosphate; Water